Nucleotide interconversion in Klebsiella pneumoniae VAKPC278
Subsystem of AGORA2 Klebsiella pneumoniae VAKPC278, a genome-scale metabolic model of Klebsiella pneumoniae VAKPC278, version 2.01. It holds 84 reactions and 70 genes.
Reactions are grouped by the subsystem they have in other AGORA2 strains.

reaction | equation | compartment | EC | gene rule | PMID
2,3-Cyclic UMP 3-nucleotidohydrolase | 2,3-cyclic UMP(1-) + H2O => 3-UMP(2-) + H+ | cytoplasm | 3.1.4.16 | Y976_RS06655 or WP_002886704.1 | -
2,3-Cyclic CMP 3-nucleotidohydrolase | 2,3-Cyclic CMP + H2O => 3-cmp + H+ | cytoplasm | 3.1.4.16 | Y976_RS06655 or WP_002886704.1 | -
2,3-Cyclic AMP 3-nucleotidohydrolase | 2,3-Cyclic AMP + H2O => 3-AMP(2-) + H+ | cytoplasm | 3.1.4.16 | WP_002886704.1 or Y976_RS06655 | -
2,3-Cyclic GMP 3-nucleotidohydrolase | 2,3-Cyclic GMP + H2O => 3-GMP + H+ | cytoplasm | 3.1.4.16 | WP_002886704.1 or Y976_RS06655 | -
Adenylate Kinase | AMP + ATP <=> 2 ADP | cytoplasm | 2.7.4.3 | 1284827.3.4430_17.peg | -
adenylate kinase (Inorganic triphosphate) | AMP + triphosphate(5-) <=> ADP + Diphosphate | cytoplasm | 2.7.4.3 | WP_004151218.1 or WP_002892184.1 or Y976_RS03230 | -
Adentylate Kinase (GTP) | AMP + GTP <=> ADP + GDP | cytoplasm | 2.7.4.10, 2.7.4.4 | 1284827.3.4430_17.peg | -
Adenylate Cyclase | ATP => 3,5-cyclic AMP(1-) + Diphosphate | cytoplasm | 4.6.1.1 | Y976_RS12285 or WP_002883383.1 or Y976_RS08125 or WP_002883383.1 or Y976_RS08125 or Y976_RS12285 | -
3, 5-Cyclic-Nucleotide Phosphodiesterase | 3,5-cyclic AMP(1-) + H2O => AMP + H+ | cytoplasm | 3.1.4.17, 3.1.4.53 | Y976_RS06275 or Y976_RS12350 | -
ADPribose Diphosphatase | ADPribose + H2O => AMP + 2 H+ + alpha-D-Ribose 5-phosphate | cytoplasm | 3.6.1.13 | WP_002922970.1 or Y976_RS12340 | -
AMP nucleosidase | AMP + H2O => Adenine + alpha-D-Ribose 5-phosphate | cytoplasm | 3.2.2.4 | WP_004148975.1 or Y976_RS17355 | -
adenine deaminase | Adenine + H2O + H+ => Hypoxanthine + Ammonium | cytoplasm | 3.5.4.2 | Y976_RS16705 or WP_002912741.1 | -
Purine-Nucleoside Phosphorylase (Adenosine) | Adenosine + phosphate <=> Adenine + alpha-D-Ribose 1-phosphate | cytoplasm | 2.4.2.1 | Y976_RS05515 or WP_002887789.1 | -
Purine-Nucleoside Phosphorylase (Xanthosine) | phosphate + xanthosine <=> alpha-D-Ribose 1-phosphate + Xanthine | cytoplasm | 2.4.2.-, 2.4.2.1 | Y976_RS05515 or WP_002887789.1 | -
Ap4A hydrolase | P(1),P(4)-bis(5-adenosyl) tetraphosphate(4-) + H2O => 2 ADP + 2 H+ | cytoplasm | 3.6.1.41 | Y976_RS05225 | -
3, 5-Bisphosphate Nucleotidase | H2O + adenosine 3,5-bismonophosphate(4-) => AMP + phosphate | cytoplasm | 3.1.3.7, 3.1.3.97 | Y976_RS06650 | -
3,5-Cyclic-nucleotide 5-nucleotidohydrolase | 3,5-Cyclic nucleotide + H2O <=> Nucleoside 5-phosphate | cytoplasm | - | Y976_RS12350 or Y976_RS06275 | -
ATPcytidine 5-Phosphotransferase | ATP + Cytidine => ADP + CMP + H+ | cytoplasm | 2.7.1.213, 2.7.1.48 | Y976_RS16860 or WP_002912442.1 or Y976_RS13950 or WP_004197968.1 | -
cytidine kinase (GTP) | Cytidine + GTP => CMP + GDP + H+ | cytoplasm | 2.7.1.213, 2.7.1.48 | Y976_RS16860 or WP_002912442.1 or Y976_RS13950 or WP_004197968.1 | -
Cytidylate Kinase (CMP) | ATP + CMP <=> ADP + CDP | cytoplasm | 2.7.4.14, 2.7.4.25 | Y976_RS24425 or WP_002898160.1 | -
adenylate kinase (CTP) | AMP + CTP <=> ADP + CDP | cytoplasm | - | 1284827.3.4430_17.peg | -
Nucleoside-Diphosphate Kinase (ATP:CDP) | ATP + CDP <=> ADP + CTP | cytoplasm | 2.7.4.6 | Y976_RS15330 or WP_004144312.1 | -
dCTP deaminase | CTP + H2O + H+ => Ammonium + UTP | cytoplasm | 3.5.4.13 | Y976_RS16865 | -
CTP Synthase (NH3) | ATP + Ammonium + UTP => ADP + CTP + 2 H+ + phosphate | cytoplasm | 6.3.4.2 | Y976_RS23150 or Y976_RS14085 or Y976_RS11680 or WP_004144895.1 | -
ribonucleoside-triphosphate reductase (CTP) | CTP + Reduced thioredoxin => dCTP + H2O + Oxidized thioredoxin | cytoplasm | 1.17.4.2 | Y976_RS06475 | -
adenylate kinase (dCTP) | AMP + dCTP <=> ADP + dCDP | cytoplasm | - | 1284827.3.4430_17.peg | -
Cytidylate Kinase (dCMP) | ATP + dCMP <=> ADP + dCDP | cytoplasm | 2.7.4.13, 2.7.4.14, 2.7.4.25 | Y976_RS24425 or WP_002898160.1 | -
Nucleoside-Diphosphate Kinase (ATP:dCDP) | ATP + dCDP <=> ADP + dCTP | cytoplasm | 2.7.4.6 | Y976_RS15330 or WP_004144312.1 | -
dCTP deaminase | dCTP + H2O + H+ => dUTP + Ammonium | cytoplasm | 3.5.4.13 | Y976_RS16865 | -
adenylate kinase (dUTP) | AMP + dUTP <=> ADP + dUDP | cytoplasm | - | 1284827.3.4430_17.peg | -
Nucleoside-Diphosphate Kinase (ATP:dUDP) | ATP + dUDP <=> ADP + dUTP | cytoplasm | 2.7.4.6 | Y976_RS15330 or WP_004144312.1 | -
ATP:dUMP Phosphotransferase | ATP + dUMP <=> ADP + dUDP | cytoplasm | 3.2.1.18 | WP_002922664.1 or Y976_RS07215 or Y976_RS09590 | -
UTPcytidine 5-phosphotransferase | Cytidine + UTP => CMP + H+ + UDP | cytoplasm | 2.7.1.48 | Y976_RS16860 or WP_002912442.1 or Y976_RS13950 or WP_004197968.1 | -
Nucleoside-Diphosphate Kinase (ATP:UDP) | ATP + UDP <=> ADP + UTP | cytoplasm | 2.7.4.6 | 1284827.3.3155_16.peg | -
ribonucleoside-triphosphate reductase (UTP) | Reduced thioredoxin + UTP => dUTP + H2O + Oxidized thioredoxin | cytoplasm | 1.17.4.2 | Y976_RS06475 | -
Uridine triphosphate:AMP phosphotransferase | AMP + UTP <=> ADP + UDP | cytoplasm | 2.7.4.10 | 1284827.3.4430_17.peg | -
Ribonucleoside-Diphosphate Reductase (CDP) | CDP + Reduced thioredoxin => dCDP + H2O + Oxidized thioredoxin | cytoplasm | 1.17.4.1 | Y976_RS16290 or (Y976_RS14650 and Y976_RS14660 and Y976_RS14655) or Y976_RS16295 | -
Deoxyguanylate Kinase (dGMP:ATP) | ATP + dGMP <=> ADP + dGDP | cytoplasm | 2.7.4.12, 2.7.4.13, 2.7.4.8 | Y976_RS07215 or WP_002922664.1 or Y976_RS09590 or Y976_RS09590 or WP_002922664.1 or Y976_RS07215 | -
adenylate kinase (dGTP) | AMP + dGTP <=> ADP + dGDP | cytoplasm | - | 1284827.3.4430_17.peg | -
Nucleoside-Diphosphate Kinase (ATP:dGDP) | ATP + dGDP <=> ADP + dGTP | cytoplasm | 2.7.4.6 | Y976_RS15330 or WP_004144312.1 | -
Deoxyuridine Kinase (ATP:Deoxyuridine) | ATP + Deoxyuridine => ADP + dUMP + H+ | cytoplasm | 2.7.1.145, 2.7.1.21 | Y976_RS18555 or WP_002910100.1 or WP_002915158.1 | -
Thymidylate Synthase | dUMP + 5,10-Methylenetetrahydrofolate => 7,8-Dihydrofolate + dTMP | cytoplasm | 2.1.1.45 | 1284827.3.1550_20.peg | -
DTMP Kinase | ATP + dTMP => ADP + dTDP | cytoplasm | 2.7.4.12, 2.7.4.13, 2.7.4.9 | Y976_RS23490 or WP_002900674.1 | -
adenylate kinase (dTTP) | AMP + dTTP <=> ADP + dTDP | cytoplasm | - | 1284827.3.4430_17.peg | -
Nucleoside-Diphosphate Kinase (ATP:dTDP) | ATP + dTDP <=> ADP + dTTP | cytoplasm | 2.7.4.6 | Y976_RS15330 or WP_004144312.1 | -
Deoxyuridine Phosphorylase | Deoxyuridine + phosphate <=> 2-Deoxy-D-ribose 1-phosphate + uracil | cytoplasm | 2.4.2.1, 2.4.2.2, 2.4.2.3, 2.4.2.4 | Y976_RS05515 or WP_002887789.1 | -
guanosine-5-triphosphate,3-diphosphate diphosphatase | Guanosine 3-diphosphate 5-triphosphate + H2O => H+ + phosphate + Guanosine 3,5-bis(diphosphate) | cytoplasm | 3.6.1.40 | Y976_RS08245 or WP_002883220.1 | -
guanosine-3,5-bis(diphosphate) 3-diphosphatase | H2O + Guanosine 3,5-bis(diphosphate) => GDP + Diphosphate | cytoplasm | 3.1.7.2 | Y976_RS14075 or Y976_RS09580 | -
Inosine hydrolase | H2O + Inosine => Hypoxanthine + D-ribose | cytoplasm | 3.2.2.8 | Y976_RS05325 or Y976_RS19910 | -
Nucleoside-Diphosphate Kinase (ATP:GDP) | ATP + GDP <=> ADP + GTP | cytoplasm | 2.7.4.6 | Y976_RS15330 or WP_004144312.1 | -
Nucleoside-Diphosphate Kinase (ATP:DIDP) | ATP + dIDP <=> ADP + dITP(4-) | cytoplasm | 2.7.4.6 | WP_004144312.1 | -
ATP:nucleoside-phosphate phosphotransferase | ATP + Nucleoside phosphate <=> ADP + Nucleoside diphosphate | cytoplasm | - | WP_002922664.1 or Y976_RS07215 or Y976_RS09590 | -
5-Nucleotidase (dAMP) | dAMP(2-) + H2O => 2-deoxyadenosine + phosphate | cytoplasm | 3.1.3.5, 3.1.3.89 | Y976_RS08460 | -
Deoxyadenosine Deaminase | 2-deoxyadenosine + H2O + H+ => Deoxyinosine + Ammonium | cytoplasm | 3.5.4.4 | WP_004151209.1 or Y976_RS19685 | -
5-Nucleotidase (AMP) | AMP + H2O => Adenosine + phosphate | cytoplasm | 3.1.3.5 | Y976_RS08460 | -
Adenosine Kinase | Adenosine + ATP => ADP + AMP + H+ | cytoplasm | 2.7.1.20, 2.7.1.74 | WP_002888649.1 or Y976_RS04940 | -
5-Nucleotidase (dGMP) | dGMP + H2O => Deoxyguanosine + phosphate | cytoplasm | 3.1.3.5, 3.1.3.89 | Y976_RS08460 | -
3, 5-Cyclic-Nucleotide Phosphodiesterase | 3,5-cyclic GMP(1-) + H2O => GMP + H+ | cytoplasm | 3.1.4.17, 3.1.4.35 | Y976_RS12350 or Y976_RS06275 | -
Guanylate Kinase (GMP:ATP) | ATP + GMP <=> ADP + GDP | cytoplasm | 2.7.4.8 | WP_002922664.1 or Y976_RS07215 or Y976_RS09590 or WP_002922664.1 or Y976_RS07215 or Y976_RS09590 | -
guanylate kinase (GMPdATP) | dATP + GMP <=> dADP + GDP | cytoplasm | 2.7.4.8 | WP_002922664.1 or Y976_RS07215 or Y976_RS09590 | -
adenylate kinase (dATP) | AMP + dATP <=> ADP + dADP | cytoplasm | - | 1284827.3.4430_17.peg | -
Nucleoside-Diphosphate Kinase (ATP:dADP) | ATP + dADP <=> ADP + dATP | cytoplasm | 2.7.4.6 | Y976_RS15330 or WP_004144312.1 | -
ATP:AMP Phosphotransferase Ec:2.7.4.11 | ATP + dAMP(2-) <=> ADP + dADP | cytoplasm | 2.7.4.11 | WP_002892184.1 or Y976_RS03230 or WP_004151218.1 | -
GMP Reductase | GMP + 2 H+ + NADPH => IMP + NADP+ + Ammonium | cytoplasm | 1.7.1.7 | 1284827.3.3130.peg | -
Adenylosuccinate Synthase | L-aspartate + GTP + IMP => N6-(1,2-Dicarboxyethyl)-AMP + GDP + 2 H+ + phosphate | cytoplasm | 6.3.4.4 | 1284827.3.1421.peg | -
IMP Dehydrogenase | H2O + IMP + NAD+ => H+ + NADH + Xanthosine 5-phosphate | cytoplasm | 1.1.1.205 | 1284827.3.3167_19.peg | -
GMP Synthase | ATP + L-glutamine + H2O + Xanthosine 5-phosphate => AMP + L-glutamate + GMP + 2 H+ + Diphosphate | cytoplasm | 6.3.5.2 | 1284827.3.3166_17.peg | -
5-Nucleotidase (GMP) | GMP + H2O => Guanosine + phosphate | cytoplasm | 3.1.3.5 | Y976_RS08460 | -
Guanosine ribohydrolase | Guanosine + H2O => Guanine + D-ribose | cytoplasm | 3.2.2.1 | Y976_RS19910 or Y976_RS05325 | -
guanosine kinase | ATP + Guanosine => ADP + GMP + H+ | cytoplasm | 2.7.1.73 | Y976_RS03220 | -
Guanosine Aminohydrolase | Guanosine + H2O + H+ <=> Ammonium + xanthosine | cytoplasm | 3.5.4.15 | Y976_RS17040 | -
Xanthosine hydrolase | H2O + xanthosine => D-ribose + Xanthine | cytoplasm | 3.2.2.8 | Y976_RS19910 or Y976_RS05325 | -
5-Nucleotidase (XMP) | H2O + Xanthosine 5-phosphate => phosphate + xanthosine | cytoplasm | 3.1.3.5 | Y976_RS08460 | -
Ribonucleoside-Diphosphate Reductase (ADP) | ADP + Reduced thioredoxin => dADP + H2O + Oxidized thioredoxin | cytoplasm | 1.17.4.1 | Y976_RS16290 or (Y976_RS14650 and Y976_RS14660 and Y976_RS14655) or Y976_RS16295 | -
Ribonucleoside-Diphosphate Reductase (GDP) | GDP + Reduced thioredoxin => dGDP + H2O + Oxidized thioredoxin | cytoplasm | 1.17.4.1 | Y976_RS16290 or (Y976_RS14650 and Y976_RS14655 and Y976_RS14660) or Y976_RS16295 | -
Ribonucleoside-Diphosphate Reductase (UDP) | Reduced thioredoxin + UDP => dUDP + H2O + Oxidized thioredoxin | cytoplasm | 1.17.4.1 | Y976_RS16290 or (Y976_RS14660 and Y976_RS14655 and Y976_RS14650) or Y976_RS16295 | -
ribonucleoside-triphosphate reductase (ATP) | ATP + Reduced thioredoxin => dATP + H2O + Oxidized thioredoxin | cytoplasm | 1.17.4.2 | Y976_RS06475 | -
ribonucleoside-triphosphate reductase (GTP) | GTP + Reduced thioredoxin => dGTP + H2O + Oxidized thioredoxin | cytoplasm | 1.17.4.2 | Y976_RS06475 | -
Sulfate Adenylyltransferase | ATP + H+ + sulfate => 5-adenylyl sulfate(2-) + Diphosphate | cytoplasm | 2.7.7.4 | 1284827.3.3303_10.peg or 1284827.3.3304_9.peg | -
Adenylyl-Sulfate Kinase | 5-adenylyl sulfate(2-) + ATP => ADP + H+ + Phosphoadenosine phosphosulfate | cytoplasm | 2.7.1.25 | 1284827.3.3305.peg | -
Thymidine Kinase (ATP:Thymidine) | ATP + Thymidine => ADP + dTMP + H+ | cytoplasm | 2.7.1.145, 2.7.1.21 | WP_002910100.1 or Y976_RS18555 or WP_002915158.1 | -
UMP Kinase | ATP + UMP <=> ADP + UDP | cytoplasm | 2.7.4.14, 2.7.4.22, 2.7.4.4 | Y976_RS03230 or WP_002892184.1 or WP_004151218.1 or Y976_RS09590 or WP_002922664.1 or Y976_RS07215 | -
ITPcytidine 5-phosphotransferase | Cytidine + ITP(3-) => CMP + H+ + IDP(3-) | cytoplasm | 2.7.4.14 | Y976_RS24425 or WP_002898160.1 or Y976_RS13950 or WP_004197968.1 | -
Nucleoside-Diphosphate Kinase (ATP:IDP) | ATP + IDP(3-) <=> ADP + ITP(3-) | cytoplasm | 2.7.4.6 | Y976_RS15330 or WP_004144312.1 | -

Genes: Y976_RS06655, WP_002886704.1, Y976_RS16705, WP_002912741.1, 1284827.3.4430_17.peg, WP_004151218.1, WP_002892184.1, Y976_RS03230, Y976_RS12285, WP_002883383.1, Y976_RS08125, WP_002888649.1, Y976_RS04940, WP_002922970.1, Y976_RS12340, 1284827.3.3305.peg, 1284827.3.1421.peg, WP_004148975.1, Y976_RS17355, Y976_RS05225, Y976_RS06650, Y976_RS12350, Y976_RS06275, Y976_RS23150, Y976_RS14085, Y976_RS11680, WP_004144895.1, Y976_RS16860, WP_002912442.1, Y976_RS13950, WP_004197968.1, Y976_RS24425, WP_002898160.1, WP_004151209.1, Y976_RS19685, Y976_RS16865, Y976_RS07215, WP_002922664.1, Y976_RS09590, Y976_RS23490, WP_002900674.1, Y976_RS18555, WP_002910100.1, WP_002915158.1, Y976_RS05515, WP_002887789.1, 1284827.3.3130.peg, 1284827.3.3166_17.peg, Y976_RS19910, Y976_RS05325, Y976_RS03220, Y976_RS08245, WP_002883220.1, 1284827.3.3167_19.peg, Y976_RS15330, WP_004144312.1, 1284827.3.3155_16.peg, Y976_RS08460, Y976_RS14075, Y976_RS09580, Y976_RS16290, Y976_RS14650, Y976_RS14660, Y976_RS14655, Y976_RS16295, Y976_RS06475, 1284827.3.3303_10.peg, 1284827.3.3304_9.peg, 1284827.3.1550_20.peg, Y976_RS17040